Cardiolipin Biosynthesis CL(14:0/15:0/23:0/a-25:0) (SMP0273879)

Organism: Mus musculus
Category: Metabolite Pathway / Metabolic

Description
Cardiolipin (CL) is an important component of the inner mitochondrial membrane where it constitutes about 20% of the total lipid composition. It is essential for the optimal function of numerous enzymes that are involved in mitochondrial energy metabolism (Wikipedia). Cardiolipin biosynthesis occurs mainly in the mitochondria, but there also exists an alternative synthesis route for CDP-diacylglycerol that takes place in the endoplasmic reticulum. This second route may supplement this pathway. All membrane-localized enzymes are coloured dark green in the image. First, dihydroxyacetone phosphate (or glycerone phosphate) from glycolysis is used by the cytosolic enzyme glycerol-3-phosphate dehydrogenase [NAD(+)] to synthesize sn-glycerol 3-phosphate. Second, the mitochondrial outer membrane enzyme glycerol-3-phosphate acyltransferase esterifies an acyl-group to the sn-1 position of sn-glycerol 3-phosphate to form 1-acyl-sn-glycerol 3-phosphate (lysophosphatidic acid or LPA). Third, the enzyme 1-acyl-sn-glycerol-3-phosphate acyltransferase converts LPA into phosphatidic acid (PA or 1,2-diacyl-sn-glycerol 3-phosphate) by esterifying an acyl-group to the sn-2 position of the glycerol backbone. PA is then transferred to the inner mitochondrial membrane to continue cardiolipin synthesis. Fourth, magnesium-dependent phosphatidate cytidylyltransferase catalyzes the conversion of PA into CDP-diacylglycerol. Fifth, CDP-diacylglycerol--glycerol-3-phosphate 3-phosphatidyltransferase synthesizes phosphatidylglycerophosphate (PGP). Sixth, phosphatidylglycerophosphatase and protein-tyrosine phosphatase dephosphorylates PGP to form phosphatidylglycerol (PG). Last, cardiolipin synthase catalyzes the synthesis of cardiolipin by transferring a phosphatidyl group from a second CDP-diacylglycerol to PG. It requires a divalent metal cation cofactor.

References
PMID 3027100, PMID 3755721, PMID 3015943, PMID 1721057, PMID 16682971, PMID 16141072